One subsystem of EMBL GEMs Rubeoparvulum massiliense mt6, a genome-scale metabolic model of Rubeoparvulum massiliense mt6: 3 reactions and 2 genes.
The model file names no subsystems; reactions are grouped by the subsystem or pathway that their identifiers have in BiGG, VMH, KEGG or MetaCyc, so a group may be only a fragment of its pathway.

1. Dihydroneopterin aldolase
   Dihydroneopterin -> Glycolaldehyde + 2 Amino 4 hydroxy 6 hydroxymethyl 7 8 dihydropteridine  (cytosol)
   Genes: WP_048601104.1

2. Dihydropteroate synthase
   4-Aminobenzoate + 2 Amino 4 hydroxy 6 hydroxymethyl 7 8 dihydropteridine -> Dihydropteroate + H2O  (cytosol)
   Genes: WP_082147013.1

3. PABB, EC 2.6.1.85
   Chorismate + Ammonium -> 4-amino-4-deoxychorismate + H2O  (cytosol)

Genes: WP_048601104.1, WP_082147013.1

Subsystem: Folate biosynthesis